Ubiquinone and other terpenoid-quinone biosynthesis in Lactiplantibacillus plantarum
Subsystem of Lactobacillus plantarum strain NAB2 (Tjmoutinho/Lactobacillus), a genome-scale metabolic model of Lactiplantibacillus plantarum. It holds 7 reactions and 8 genes.
The model file names no subsystems; reactions are grouped by the subsystem or pathway that their identifiers have in BiGG, VMH, KEGG or MetaCyc, so a group may be only a fragment of its pathway.

1. L-Tyrosine:2-oxoglutarate aminotransferase (rxn00527_c), EC 2.6.1.1, 2.6.1.5, 2.6.1.57
   2-Oxoglutarate + L-Tyrosine ⇌ L-Glutamate + p-hydroxyphenylpyruvate  (cytosol)
   Genes: (1590_._200_._peg_._1497 or 1590_._200_._peg_._1896 or 1590_._200_._peg_._3197 or 1590_._200_._peg_._3199 or 1590_._200_._peg_._3377 or 1590_._200_._peg_._3378 or 1590_._200_._peg_._691) or 1590_._200_._peg_._3269

2. S-adenosyl-L-methionine:3-(all-trans-octaprenyl)benzene-1,2-diol 2-O-methyltransferase (rxn03395_c), EC 2.1.1.222
   S-Adenosyl-L-methionine + 2-Octaprenyl-6-hydroxyphenol → S-Adenosyl-homocysteine + H+ + 2-Octaprenyl-6-methoxyphenol  (cytosol)

3. all-trans-octaprenyl-diphosphate:4-hydroxybenzoate 3-octaprenyltransferase (rxn03893_c), EC 2.5.1.-, 2.5.1.39
   4-Hydroxybenzoate + Farnesylfarnesylgeraniol → PPi + H+ + 3-Octaprenyl-4-hydroxybenzoate  (cytosol)

4. 3-octaprenyl-4-hydroxybenzoate carboxy-lyase (rxn03393_c), EC 4.1.1.-
   H+ + 3-Octaprenyl-4-hydroxybenzoate → CO2 + 2-Octaprenylphenol  (cytosol)

5. rxn03397_c, EC 2.1.1.201
   S-Adenosyl-L-methionine + 2-Octaprenyl-6-methoxy-1,4-benzoquinone → S-Adenosyl-homocysteine + H+ + 2-Octaprenyl-3-methyl-6-methoxy-1,4-benzoquinone  (cytosol)

6. 2-Octaprenyl-3-methyl-6-methoxy-1,4-benzoquinone ,NADPH2:oxygen oxidoreductase (rxn04139_c), EC 1.14.13.-
   NADPH + O2 + H+ + 2-Octaprenyl-3-methyl-6-methoxy-1,4-benzoquinone → H2O + NADP + 2-Octaprenyl-3-methyl-5-hydroxy-6-methoxy-1,4-benzoquinone  (cytosol)

7. 3-demethylubiquinone-9 3-o-methyltransferase (rxn11946_c), EC 2.1.1.64
   S-Adenosyl-L-methionine + 2-Octaprenyl-3-methyl-5-hydroxy-6-methoxy-1,4-benzoquinone → S-Adenosyl-homocysteine + H+ + Ubiquinone-8  (cytosol)